Glycine, serine and threonine metabolism in an organism or community that the file does not name
Subsystem of GCF_009874095.1 (pascalaldo/bigg_models_data), a genome-scale metabolic model of an organism or community that the file does not name. It holds 3 reactions and 2 genes.
The model file names no subsystems; reactions are grouped by the subsystem or pathway that their identifiers have in BiGG, VMH, KEGG or MetaCyc, so a group may be only a fragment of its pathway.

reaction | equation | compartment | EC | gene rule | PMID
SERDA | L-Serine => 2-aminoprop-2-enoate + H2O + H+ | cytosol | - | CLOINNGCF_009874095_00495 | -
APDH | 2-aminoprop-2-enoate + H2O + H+ => Ammonium + Pyruvate | cytosol | - | - | -
Serine racemase | L-Serine <=> D-Serine | cytosol | 5.1.1.10, 5.1.1.18 | CLOINNGCF_009874095_06655 | -